GCF_964248465.1 (pascalaldo/bigg_models_data): Metabolite Repair
Organism: an organism or community that the file does not name
6 reactions and 1 gene.
The model file names no subsystems; reactions are grouped by the subsystem or pathway that their identifiers have in BiGG, VMH, KEGG or MetaCyc, so a group may be only a fragment of its pathway.

1. NADH hydratase (NADHHR)
   H2O + Nicotinamide adenine dinucleotide - reduced -> (R)-NADHX  (cytosol)
   Genes: none (spontaneous)

2. NADHX epimerase (NADHXE)
   Adenosine 5'-(3-{5-[(2S)-5-carbamoyl-2-hydroxy-3,4-dihydropyridin-1-yl]-5-deoxy-?-D-ribofuranosyl} dihydrogen diphosphate) <-> (R)-NADHX  (cytosol)
   Genes: CLOINNGCF_964248465_03790

3. NADHX dehydratase (NADHXD)
   ADP + Adenosine 5'-(3-{5-[(2S)-5-carbamoyl-2-hydroxy-3,4-dihydropyridin-1-yl]-5-deoxy-?-D-ribofuranosyl} dihydrogen diphosphate) -> AMP + H+ + Nicotinamide adenine dinucleotide - reduced + Phosphate  (cytosol)
   Genes: CLOINNGCF_964248465_03790

4. NADPH hydratase (NADPHHR)
   H2O + Nicotinamide adenine dinucleotide phosphate - reduced -> (R)-NADPHX  (cytosol)
   Genes: none (spontaneous)

5. NADPHX epimerase (NADPHXE)
   (R)-NADPHX <-> (S)-NADPHX  (cytosol)
   Genes: CLOINNGCF_964248465_03790

6. NADPHX dehydratase (NADPHXD)
   ADP + (S)-NADPHX -> AMP + H+ + Nicotinamide adenine dinucleotide phosphate - reduced + Phosphate  (cytosol)
   Genes: CLOINNGCF_964248465_03790